Galactose metabolism in Pseudocoprococcus catus GD/7
Subsystem of Coprococcus_catus_GD/7_SEED_model (LuisSoares/MMinte), a genome-scale metabolic model of Pseudocoprococcus catus GD/7. It holds 7 reactions and 21 genes.
The model file names no subsystems; reactions are grouped by the subsystem or pathway that their identifiers have in BiGG, VMH, KEGG or MetaCyc, so a group may be only a fragment of its pathway.

1. UDPglucose 4-epimerase, EC 5.1.3.2
   UDP-glucose <=> UDP-galactose  (cytosol_0)
   Genes: fig|717962.3.peg.23 or fig|717962.3.peg.2150 or RefSeq.717962.3.FP929038.CDS.2282711.2282908.rev

2. UDP-D-galactopyranose furanomutase, EC 5.4.99.9
   UDP-galactose <=> UDP-D-galacto-1,4-furanose  (cytosol_0)
   Genes: RefSeq.717962.3.FP929038.CDS.501495.502613.rev or fig|717962.3.peg.290

3. UTP alpha D galactose 1 phosphate uridylyltransferase, EC 2.7.7.10
   UTP + D-Galactose 1-phosphate <=> PPi + UDP-galactose  (cytosol_0)
   Genes: fig|717962.3.peg.2148 or fig|717962.3.peg.2149

4. D-Galactose 6-phosphate ketol-isomerase, EC 5.3.1.26
   6-Phospho-D-galactose <=> D-Tagatose 6-phosphate  (cytosol_0)
   Genes: RefSeq.717962.3.FP929038.CDS.2803129.2804730.fwd or fig|717962.3.peg.2651

5. ATP:D-tagatose-6-phosphate 1-phosphotransferase, EC 2.7.1.11, 2.7.1.144, 2.7.1.56
   ATP + D-Tagatose 6-phosphate <=> ADP + H+ + D-Tagatose 1,6-biphosphate  (cytosol_0)
   Genes: (unknown gene and fig|717962.3.peg.1172) or (RefSeq.717962.3.FP929038.CDS.2922226.2923305.fwd or RefSeq.717962.3.FP929038.CDS.1371262.1372428.fwd or fig|717962.3.peg.1121 or fig|717962.3.peg.2752 or RefSeq.717962.3.FP929038.CDS.206516.207490.fwd or RefSeq.717962.3.FP929038.CDS.1322510.1323484.fwd or fig|717962.3.peg.2842 or fig|717962.3.peg.1877) or (RefSeq.717962.3.FP929038.CDS.23330.24496.fwd or fig|717962.3.peg.22)

6. 2 dehydro 3 deoxy D galactonate 6 phosphate D glyceraldehyde 3 phosphate lyase pyruvate forming, EC 4.1.2.21, 4.1.2.55
   2-Dehydro-3-deoxy-D-galactonate 6-phosphate <=> Pyruvate + Glyceraldehyde3-phosphate  (cytosol_0)
   Genes: fig|717962.3.peg.1484

7. ATP:D-galactose 1-phosphotransferase, EC 2.7.1.6
   ATP + Galactose <=> ADP + H+ + D-Galactose 1-phosphate  (cytosol_0)
   Genes: RefSeq.717962.3.FP929038.CDS.23330.24496.fwd or fig|717962.3.peg.22